SRR9205684.asm1 (Gibbons-Lab/2021_microbiome_course_data): Aromatic Compound degradation
Organism: an organism or community that the file does not name
3 reactions and 3 genes.
The model file names no subsystems; reactions are grouped by the subsystem or pathway that their identifiers have in BiGG, VMH, KEGG or MetaCyc, so a group may be only a fragment of its pathway.

reaction | equation | compartment | EC | gene rule | PMID
BCOALIG: Benzoate CoA ligase | ATP + Benzoate + CoA + 4 H+ → AMP + Benzoyl-CoA + Diphosphate | cytosol | 6.2.1.25 | k141_66_153 | -
BSCT: Benzoylsuccinyl-CoA thiolase | CoA + 4 H+ + O-Succinylbenzoyl-CoA ⇌ Benzoyl-CoA + Succinyl-CoA | cytosol | - | - | -
HMPSCD: 2-[hydroxy(phenyl)methyl]-succinyl-CoA dehydrogenase | (Hydroxymethylphenyl)succinyl-CoA + NAD+ ⇌ H+ + NADH + O-Succinylbenzoyl-CoA | cytosol | - | k141_115_3 and k141_96_49 | -